Limonene and pinene degradation in Methylocystis bryophila
Subsystem of mbry_add_from_modelseed_4.xml_model (xinlia/BuildGEM), a genome-scale metabolic model of Methylocystis bryophila. It holds 7 reactions.
The model file names no subsystems; reactions are grouped by the subsystem or pathway that their identifiers have in BiGG, VMH, KEGG or MetaCyc, so a group may be only a fragment of its pathway.

1. Aldehyde:NAD+ oxidoreductase, EC 1.2.1.3
   Perillaldehyde + H2O + NAD -> Perillic acid + NADH + 2 H+  (cytosol)

2. monoterpene epsilon-lactone hydrolase, EC 3.1.1.83
   (4R,7R)-4-Isopropenyl-7-methyl-2-oxo-oxepanone -> (3R)-6-Hydroxy-3-isopropenyl-heptanoate  (cytosol)

3. 4-isopropenyl-7-methyloxepan-2-one lactonohydrolase, EC 3.1.1.83
   (4S,7R)-4-Isopropenyl-7-methyl-2-oxo-oxepanone + H2O -> (3S)-6-Hydroxy-3-isopropenyl-heptanoate + H+  (cytosol)

4. cis-2-Methyl-5-isopropylhexa-2,5-dienoyl-CoA hydro-lyase, EC 4.2.1.17
   cis-2-Methyl-5-isopropylhexa-2,5-dienoyl-CoA + H2O -> 3-Hydroxy-2,6-dimethyl-5-methylene-heptanoyl-CoA  (cytosol)

5. monoterpene epsilon-lactone hydrolase, EC 3.1.1.83
   (3S,6S)-6-Isopropenyl-3-methyl-2-oxo-oxepanone -> (5S)-6-Hydroxy-5-isopropenyl-2-methylhexanoate  (cytosol)

6. isopropenylmethyloxepan-2-one lactonohydrolase, EC 3.1.1.83
   (3S,6R)-6-Isopropenyl-3-methyl-2-oxo-oxepanone -> (5R)-6-Hydroxy-5-isopropenyl-2-methylhexanoate  (cytosol)

7. trans-2-Methyl-5-isopropylhexa-2,5-dienoyl-CoA hydro-lyase, EC 4.2.1.17
   trans-2-Methyl-5-isopropylhexa-2,5-dienoyl-CoA + H2O -> 3-Hydroxy-2,6-dimethyl-5-methylene-heptanoyl-CoA  (cytosol)